Glycine, serine and threonine metabolism in Companilactobacillus heilongjiangensis
Subsystem of KBase model GCF_000831645.3, a genome-scale metabolic model of Companilactobacillus heilongjiangensis. It holds 19 reactions and 21 genes.
The model file names no subsystems; reactions are grouped by the subsystem or pathway that their identifiers have in BiGG, VMH, KEGG or MetaCyc, so a group may be only a fragment of its pathway.

1. ATP:L-aspartate 4-phosphotransferase (rxn00337_c0), EC 2.7.2.4
   ATP + L-Aspartate ⇌ ADP + 4-Phospho-L-aspartate  (cytosol)
   Genes: JP39_RS02185 and JP39_RS07710

2. L-Aspartate-4-semialdehyde:NADP+ oxidoreductase (phosphorylating) (rxn01643_c0), EC 1.2.1.11
   NADPH + H+ + 4-Phospho-L-aspartate → NADP + Phosphate + L-Aspartate4-semialdehyde  (cytosol)
   Genes: JP39_RS07665

3. L-Homoserine:NAD+ oxidoreductase (rxn01301_c0), EC 1.1.1.3
   NAD + L-Homoserine ⇌ NADH + H+ + L-Aspartate4-semialdehyde  (cytosol)
   Genes: JP39_RS02180

4. L-Homoserine:NADP+ oxidoreductase (rxn01302_c0), EC 1.1.1.3
   NADP + L-Homoserine ⇌ NADPH + H+ + L-Aspartate4-semialdehyde  (cytosol)
   Genes: JP39_RS02180

5. ATP:(R)-glycerate 3-phosphotransferase (rxn01102_c0), EC 2.7.1.31
   ATP + Glycerate ⇌ ADP + H+ + 3-Phosphoglycerate  (cytosol)
   Genes: JP39_RS05155

6. 3-Phospho-D-glycerate:NAD+ 2-oxidoreductase (rxn01101_c0), EC 1.1.1.95
   NAD + 3-Phosphoglycerate ⇌ NADH + H+ + 3-Phosphonooxypyruvate  (cytosol)
   Genes: JP39_RS06730 and JP39_RS05810 and JP39_RS01370 and JP39_RS09910

7. 3-Phosphoserine:2-oxoglutarate aminotransferase (rxn02914_c0), EC 2.6.1.52
   2-Oxoglutarate + phosphoserine ⇌ L-Glutamate + 3-Phosphonooxypyruvate  (cytosol)
   Genes: JP39_RS06735

8. D-Glycerate:NADP+ 2-oxidoreductase (rxn01013_c0), EC 1.1.1.79, 1.1.1.81
   NADP + Glycerate ⇌ NADPH + H+ + Hydroxypyruvate  (cytosol)
   Genes: JP39_RS03585

9. D-Glycerate:NAD+ 2-oxidoreductase (rxn01011_c0), EC 1.1.1.26, 1.1.1.29, 1.1.1.81
   NAD + Glycerate ⇌ NADH + H+ + Hydroxypyruvate  (cytosol)
   Genes: JP39_RS03585

10. ATP:L-homoserine O-phosphotransferase (rxn01300_c0), EC 2.7.1.39
   ATP + L-Homoserine ⇌ ADP + H+ + O-Phospho-L-homoserine  (cytosol)
   Genes: JP39_RS02170

11. O-phospho-L-homoserine phosphate-lyase (adding water;L-threonine-forming) (rxn01069_c0), EC 4.2.3.1, 4.2.99.2
   H2O + O-Phospho-L-homoserine → Phosphate + L-Threonine  (cytosol)
   Genes: JP39_RS02175

12. L-threonine ammonia-lyase (2-oxobutanoate-forming) (rxn00737_c0), EC 4.3.1.19
   L-Threonine → NH3 + 2-Oxobutyrate  (cytosol)
   Genes: JP39_RS10185

13. L-cystathionine cysteine-lyase (deaminating; 2-oxobutanoate-forming) (rxn00742_c0), EC 4.4.1.1
   H2O + Cystathionine → NH3 + L-Cysteine + 2-Oxobutyrate  (cytosol)
   Genes: JP39_RS06920

14. Succinyl-CoA:glycine C-succinyl-transferase(decarboxylating) (rxn00599_c0), EC 2.3.1.37
   Glycine + H+ + Succinyl-CoA → CoA + CO2 + 5-Aminolevulinate  (cytosol)

15. L-serine ammonia-lyase (rxn00165_c0), EC 4.2.1.13, 4.3.1.17, 4.3.1.19
   L-Serine ⇌ NH3 + Pyruvate  (cytosol)
   Genes: JP39_RS10170 and JP39_RS10175

16. dihydrolipoylprotein:NAD+ oxidoreductase (rxn06493_c0), EC 1.8.1.4
   NAD + Dihydrolipolprotein ⇌ NADH + H+ + Lipoylprotein  (cytosol)
   Genes: JP39_RS04505 or JP39_RS04505

17. 5,10-Methylenetetrahydrofolate:glycine hydroxymethyltransferase (rxn00692_c0), EC 2.1.2.1
   H2O + Glycine + 5-10-Methylenetetrahydrofolate ⇌ L-Serine + Tetrahydrofolate  (cytosol)
   Genes: JP39_RS04280

18. L-serine hydro-lyase [adding 1-C-(indol-3-yl)glycerol 3-phosphate; L-tryptophan and glyceraldehyde-3-phosphate-forming] (rxn01964_c0), EC 4.2.1.20
   L-Serine + Indoleglycerol phosphate → H2O + L-Tryptophan + Glyceraldehyde3-phosphate  (cytosol)
   Genes: JP39_RS02080 and JP39_RS02075

19. S-aminomethyldihydrolipoylprotein:(6S)-tetrahydrofolate aminomethyltransferase (ammonia-forming) (rxn06600_c0), EC 2.1.2.10
   Tetrahydrofolate + S-Aminomethyldihydrolipoylprotein → NH3 + 5-10-Methylenetetrahydrofolate + Dihydrolipolprotein  (cytosol)
   Genes: JP39_RS04505